new_model_v2 (LewisLabUCSD/celegans_reconciliation): genome-scale metabolic model of an organism or community that the file does not name
File new_model_v2.mat in the GitHub repository LewisLabUCSD/celegans_reconciliation.

The model has 1985 reactions, 1400 metabolites and 1275 genes. Metabolites by compartment: cytosol 808, mitochondrion 350, extracellular space 242.

Subsystems (reactions, genes):
- Transport: 442, 16
- Exchange with the environment: 240, 1
- Purine metabolism: 69, 86
- Carnitine shuttle: 61, 11
- Pyrimidine metabolism: 53, 44
- Aminoacyl-tRNA biosynthesis: 41, 35
- Fatty acid metabolism: 35, 37
- Glycerophospholipid metabolism: 34, 53
- N-Glycan biosynthesis: 33, 36
- Tryptophan metabolism: 31, 24
- Bacterial digestion: 31, 5
- Fatty acid elongation: 30, 22
- Miscellaneous: 29, 27
- Cysteine and methionine metabolism: 29, 46
- Peroxisomal fatty acid beta oxidation: 29, 13
- Primary bile acid biosynthesis: 28, 34
- Glycolysis / Gluconeogenesis: 27, 45
- Arginine and proline metabolism: 27, 29
- Glycine, serine and threonine metabolism: 26, 26
- Inositol phosphate metabolism: 24, 31
- Sphingolipid metabolism: 24, 40
- Alanine, aspartate and glutamate metabolism: 22, 30
- Valine, leucine and isoleucine degradation: 22, 35
- Terpenoid backbone biosynthesis: 22, 18
- Glycerolipid metabolism: 21, 38
- Ubiquinone and other terpenoid-quinone biosynthesis: 19, 15
- Ether lipid metabolism: 19, 23
- Biomass assembly: 19, 32
- Nicotinate and nicotinamide metabolism: 18, 25
- Mitochondrial fatty acid beta oxidation: 18, 20
- One carbon pool by folate: 17, 8
- Arachidonic acid metabolism: 17, 25
- Tyrosine metabolism: 16, 24
- Biosynthesis of unsaturated fatty acids: 16, 26
- Citrate cycle (TCA cycle): 15, 29
- Pentose phosphate pathway: 15, 13
- Starch and sucrose metabolism: 15, 21
- Fructose and mannose metabolism: 13, 17
- Pentose and glucuronate interconversions: 13, 80
- Retinol metabolism: 13, 84
- Folate biosynthesis: 12, 8
- Glutathione metabolism: 12, 23
- Histone modification: 11, 34
- Propanoate metabolism: 11, 13
- Galactose metabolism: 11, 9
- Amino sugar and nucleotide sugar metabolism: 11, 52
- Iron metabolism: 11, 6
- Selenocompound metabolism: 10, 12
- Riboflavin metabolism: 10, 25
- Protein modification by hydroxylation: 10, 4
- Pyruvate metabolism: 9, 6
- Collagen biosynthesis: 9, 20
- Glyoxylate and dicarboxylate metabolism: 9, 6
- Oxidative phosphorylation: 8, 98
- Histidine metabolism: 8, 10
- Phenylalanine metabolism: 8, 14
- beta-Alanine metabolism: 8, 9
- Sulfur metabolism: 8, 8
- Vitamin B6 metabolism: 8, 3
- Carnitine biosynthesis: 7, 28
- Pantothenate and CoA biosynthesis: 7, 7
- Taurine and hypotaurine metabolism: 7, 8
- Vitamin B12 metabolism: 7, 5
- Cyanoamino acid metabolism: 7, 10
- Lysine degradation: 6, 7
- Methane metabolism: 6, 13
- N-Glycan Biosynthesis: 5, 3
- Porphyrin and chlorophyll metabolism: 4, 74
- Reactive oxygen species degradation: 4, 10
- Protein modification: 4, 3
- Synthesis and degradation of ketone bodies: 3, 3
- Fatty acid biosynthesis: 3, 3
- Arginine and Proline metabolism: 3, 1
- Ascorbate and aldarate metabolism: 3, 4
- Monomethyl branched chain fatty acid synthesis: 3, 6
- Nitrogen metabolism: 3, 8
- Thiamine metabolism: 3, 2
- Butanoate metabolism (indirect): 3, 3
- Pentose phosphate pathway (indirect): 3, 5
- Degradation of alkylacylglycerolipids: 3, 5
- Molybdenum Cofactor Biosynthesis: 3, 8
- Glycosylphosphatidylinositol(GPI)-anchor biosynthesis: 3, 5
- Butanoate metabolism: 2, 2
- Streptomycin biosynthesis: 2, 3
- Iron-sulfur cluster biosynthesis: 2, 7
- Metal detoxification: 2, 2
- Phenylalanine metabolism (indirect): 2, 2
- Artificial conversions: 2, 1
- Isoquinoline alkaloid biosynthesis: 2, 7
- Ascaroside biosynthesis: 2, 2
- Steroid hormone biosynthesis: 2, 72
- Selenocompound metabolism (indirect): 2, 1
- Maintenance: 1, 1
- Fatty acid metabolism (indirect): 1, 1
- Pyrimidine metabolism (indirect): 1, 1
- Glycerolipid metabolism (indirect): 1, 20
- Tyrosine metabolism (indirect): 1, 1
- Melanin biosynthesis: 1, 1
- Glycolysis / Gluconeogenesis (indirect): 1, 1
- Demand reactions: 1, 1

Biomass reaction Assembly of minor components of biomass: Ferrocytochrome C [mitochondrion] + S-Farnesyl protein [cytosol] + S-geranylgeranyl protein [cytosol] + Protein C-terminal S-farnesyl-L-cysteine [cytosol] + 4 Peptide [cytosol] + Protein C-terminal S-geranylgeranyl-L-cysteine [cytosol] + Protein C-terminal S-farnesyl-L-cysteine methyl ester [cytosol] + Protein C-terminal S-geranylgeranyl-L-cysteine methyl ester [cytosol] + Hemeprotein [cytosol] + Iron-sulfur cluster protein [mitochondrion] => 6 Protein-cysteine [cytosol] + Apo cytochrome C [mitochondrion] + Apohemeprotein [cytosol] + apo iron-sulfur cluster protein [mitochondrion] + Minor components of biomass [cytosol]

Biomass reaction Assembly of body biomass (with storage): 0.117468 triacylglycerol [cytosol] + 0.230149 Glycogen C6H10O5 [cytosol] + 0.029368 Trehalose [cytosol] + 0.207025 Collagen [cytosol] + 1.15265 Mitochondrial protein [mitochondrion] + 4.02871 Non-mitochondrial protein [cytosol] + 0.188823 RNA (biomass) [cytosol] + 0.130046 Phospholipids [cytosol] + 0.058654 Glycan pool [cytosol] + 1e-05 Minor components of biomass [cytosol] => Body Biomass [cytosol]